One subsystem of AGORA2 Streptococcus agalactiae FSL S3 014, a genome-scale metabolic model of Streptococcus agalactiae FSL S3 014, version 2.01: 4 reactions and 3 genes.

- Dimethylallyl diphosphate + Isopentenyl diphosphate => Geranyl diphosphate + Diphosphate in the cytosol. Dimethylallyltranstransferase (EC 2.5.1.1), encoded by unknown genes and SAG0039_RS119080.
- Geranyl diphosphate + Isopentenyl diphosphate => Farnesyl diphosphate + Diphosphate in the cytosol. Geranyltranstransferase (EC 2.5.1.10), encoded by unknown genes and SAG0039_RS119080) or SAG0039_RS119080.
- Farnesyl diphosphate + Isopentenyl diphosphate => 2-trans,6-trans,10-trans-geranylgeranyl diphosphate(3-) + Diphosphate in the cytosol. Farnesyltranstransferase (EC 2.5.1.29), encoded by SAG0039_RS115495.
- Farnesyl diphosphate + Isopentenyl diphosphate => Diphosphate + trans,trans,cis-Geranylgeranyl diphosphate in the cytosol. Farnesyltranstransferase (Trans, Trans, Cis-Geranylgeranyl Diphosphate-Generating) (EC 2.5.1.-), encoded by SAG0039_RS116140.

Subsystem: Cholesterol metabolism